One subsystem of 455432.5 (emmamglass/ProbioticsAndWomensHealth), a genome-scale metabolic model of Nocardia terpenica: 8 reactions and 8 genes.
The model file names no subsystems; reactions are grouped by the subsystem or pathway that their identifiers have in BiGG, VMH, KEGG or MetaCyc, so a group may be only a fragment of its pathway.
Gene identifiers with a prefix, such as nbr:O3I_032810, appear to be sequence matches in KEGG and can belong to other species.

1. 3,5-Dihydroxyphenylacetyl-Coa:Oxygen Oxidoreductase (3,5-Dihydroxyphenylglyoxylate-Forming), EC 1.13.11.80
   3,5-Dihydroxyphenylacetyl-CoA + O2 -> 3,5-Dihydroxyphenylglyoxylate + CoA + H+  (cytosol)
   Genes: nbr:O3I_032810 or ntp:CRH09_30860

2. rxn04483
   3,5-Dihydroxyphenylglyoxylate + Pyridoxamine phosphate <-> 3,5-Dihydroxy-phenylglycine + Pyridoxal phosphate  (cytosol)
   Genes: ntp:CRH09_30900

3. rxn04480
   Pyridoxamine phosphate + dTDP 1-ester with (6R)-5,6-dihydro-4-hydroxy-6-methyl-5-oxo-2H-pyran <-> Pyridoxal phosphate + dTDP-3-amino-2,3,6-trideoxy-D-threo-hexopyranos-4-ulose  (cytosol)
   Genes: gem:GM21_0941

4. rxn04476
   dTDP-3-amino-2,3,6-trideoxy-D-threo-hexopyranos-4-ulose + S-Adenosyl-L-methionine -> dTDP-3-amino-2,3,6-trideoxy-C-methyl-D-erythro-hexopyranos-4-ulose + S-Adenosyl-homocysteine + H+  (cytosol)
   Genes: ahm:TL08_05820

5. rxn04477
   dTDP-3-amino-2,3,6-trideoxy-C-methyl-D-erythro-hexopyranos-4-ulose <-> dTDP-L-4-oxovancosamine  (cytosol)
   Genes: ntp:CRH09_07945

6. rxn04475, EC 2.6.1.103
   L-Tyrosine + 4-Hydroxybenzoylformate <-> L-4-Hydroxyphenylglycine + p-hydroxyphenylpyruvate  (cytosol)
   Genes: ntp:CRH09_30900

7. 4-Hydroxyphenylpyruvate:Oxygen Oxidoreductase (Decarboxylating), EC 1.13.11.46
   O2 + p-hydroxyphenylpyruvate -> CO2 + (S)-4-Hydroxymandelate  (cytosol)
   Genes: ntp:CRH09_30890

8. rxn04482
   (S)-4-Hydroxymandelate + FMN <-> FMNH2 + 4-Hydroxybenzoylformate  (cytosol)
   Genes: ntp:CRH09_30885

Genes: ahm:TL08_05820, ntp:CRH09_30900, ntp:CRH09_30885, ntp:CRH09_07945, nbr:O3I_032810, ntp:CRH09_30860, ntp:CRH09_30890, gem:GM21_0941

Subsystem: Biosynthesis of vancomycin group antibiotics